2-Oxocarboxylic acid metabolism - Acinetobacter chenhuanii
KEGG pathway achu01210
Organism: Acinetobacter chenhuanii (Prokaryotes > Bacteria > other Gammaproteobacteria > Acinetobacter)
The steps and any description are KEGG's general ones. This genome's genes are matched to them by orthology.
Only part of this genome's gene assignments is listed here.
Class: Pathway map

[Leucine biosynthesis, 2-oxoisovalerate => 2-oxoisocaproate (module M00432, complete in this genome)]
1. 3-Methyl-2-oxobutanoic acid + Acetyl-CoA => alpha-Isopropylmalate. alpha-Isopropylmalate + CoA <=> Acetyl-CoA + 3-Methyl-2-oxobutanoic acid + H2O (R01213, EC 2.3.3.13). Catalysed by 2-isopropylmalate synthase: leuA (ABLB96_05090).
2. alpha-Isopropylmalate => (2R,3S)-3-Isopropylmalate. alpha-Isopropylmalate <=> 2-Isopropylmaleate + H2O (R03968, EC 4.2.1.33). Catalysed by 3-isopropylmalate/(R)-2-methylmalate dehydratase small subunit: leuD (ABLB96_04800). Then: (2R,3S)-3-Isopropylmalate <=> 2-Isopropylmaleate + H2O (R04001, EC 4.2.1.33). Catalysed by 3-isopropylmalate/(R)-2-methylmalate dehydratase small subunit: leuD.
3. (2R,3S)-3-Isopropylmalate => 4-Methyl-2-oxopentanoate. (2R,3S)-3-Isopropylmalate + NAD+ <=> (2S)-2-Isopropyl-3-oxosuccinate + NADH + H+ (R04426, EC 1.1.1.85). Catalysed by 3-isopropylmalate dehydrogenase: leuB (ABLB96_04810). Then: 4-Methyl-2-oxopentanoate + CO2 <=> (2S)-2-Isopropyl-3-oxosuccinate (R01652). Non-enzymatic.

[Ornithine biosynthesis, glutamate => ornithine (module M00028, partly present)]
1. L-Glutamate => N-Acetyl-L-glutamate. Acetyl-CoA + L-Glutamate <=> CoA + N-Acetyl-L-glutamate (R00259, EC 2.3.1.1). Catalysed by amino-acid N-acetyltransferase: argA (ABLB96_02875).
2. N-Acetyl-L-glutamate => N-Acetyl-L-glutamate 5-phosphate. ATP + N-Acetyl-L-glutamate <=> ADP + N-Acetyl-L-glutamate 5-phosphate (R02649, EC 2.7.2.8). Catalysed by acetylglutamate kinase: argB (ABLB96_06975).
3. N-Acetyl-L-glutamate 5-phosphate => N-Acetyl-L-glutamate 5-semialdehyde. N-Acetyl-L-glutamate 5-semialdehyde + Orthophosphate + NADP+ <=> N-Acetyl-L-glutamate 5-phosphate + NADPH + H+ (R03443, EC 1.2.1.38). Catalysed by N-acetyl-gamma-glutamyl-phosphate reductase: argC (ABLB96_10445).
4. N-Acetyl-L-glutamate 5-semialdehyde => N-Acetylornithine. Reaction R02283.
5. N-Acetylornithine => L-Ornithine. Reaction R00669 or R02282.

[Further reactions]
* Pyruvate => (S)-2-Acetolactate. (S)-2-Acetolactate + CO2 <=> 2 Pyruvate (R00226, EC 2.2.1.6). Catalysed by acetolactate synthase I/III small subunit: ilvN (ABLB96_05430).
* (S)-2-Acetolactate <=> 3-Hydroxy-3-methyl-2-oxobutanoic acid (R05071, EC 1.1.1.86). Catalysed by ketol-acid reductoisomerase: ilvC (ABLB96_05435).
* 3-Hydroxy-3-methyl-2-oxobutanoic acid => (R)-2,3-Dihydroxy-3-methylbutanoate. (R)-2,3-Dihydroxy-3-methylbutanoate + NADP+ <=> 3-Hydroxy-3-methyl-2-oxobutanoic acid + NADPH + H+ (R04440, EC 1.1.1.86). Catalysed by ketol-acid reductoisomerase: ilvC.
* 2-Oxobutanoate => (S)-2-Aceto-2-hydroxybutanoate. Pyruvate + 2-Oxobutanoate <=> (S)-2-Aceto-2-hydroxybutanoate + CO2 (R08648, EC 2.2.1.6). Catalysed by acetolactate synthase I/III small subunit: ilvN.
* (S)-2-Aceto-2-hydroxybutanoate <=> (R)-3-Hydroxy-3-methyl-2-oxopentanoate (R05069, EC 1.1.1.86). Catalysed by ketol-acid reductoisomerase: ilvC.
* (R)-3-Hydroxy-3-methyl-2-oxopentanoate => (R)-2,3-Dihydroxy-3-methylpentanoate. (R)-2,3-Dihydroxy-3-methylpentanoate + NADP+ <=> (R)-3-Hydroxy-3-methyl-2-oxopentanoate + NADPH + H+ (R05068, EC 1.1.1.86). Catalysed by ketol-acid reductoisomerase: ilvC.
* (R)-2-Methylmalate => 2-Methylmaleate. (R)-2-Methylmalate <=> 2-Methylmaleate + H2O (R03896, EC 4.2.1.35). Catalysed by 3-isopropylmalate/(R)-2-methylmalate dehydratase small subunit: leuD.
* 2-Methylmaleate => D-erythro-3-Methylmalate. 2-Methylmaleate + H2O <=> D-erythro-3-Methylmalate (R03898, EC 4.2.1.35). Catalysed by 3-isopropylmalate/(R)-2-methylmalate dehydratase small subunit: leuD.
* D-erythro-3-Methylmalate => 2-Oxobutanoate. 2-Oxobutanoate + CO2 + NADH + H+ <=> D-erythro-3-Methylmalate + NAD+ (R00994, EC 1.1.1.85). Catalysed by 3-isopropylmalate dehydrogenase: leuB.
* Oxaloacetate + Acetyl-CoA => Citrate. Citrate + CoA <=> Acetyl-CoA + H2O + Oxaloacetate (R00351, EC 2.3.3.1, 2.3.3.5). Catalysed by citrate synthase: gltA (ABLB96_17150); 2-methylcitrate synthase: prpC (ABLB96_03110).
* L-Aspartate => 4-Phospho-L-aspartate. ATP + L-Aspartate <=> ADP + 4-Phospho-L-aspartate (R00480, EC 2.7.2.4). Catalysed by aspartate kinase: ABLB96_08350.
* 4-Phospho-L-aspartate => L-Aspartate 4-semialdehyde. L-Aspartate 4-semialdehyde + Orthophosphate + NADP+ <=> 4-Phospho-L-aspartate + NADPH + H+ (R02291, EC 1.2.1.11). Catalysed by aspartate-semialdehyde dehydrogenase: asd (ABLB96_04855).
* 2-Oxoglutarate <=> L-Glutamate. L-Alanine + 2-Oxoglutarate <=> Pyruvate + L-Glutamate (R00258, EC 2.6.1.2). Catalysed by alanine-synthesizing transaminase: ABLB96_13130.
* 2-Oxoglutarate => Succinyl-CoA. 2-Oxoglutarate + CoA + NAD+ <=> Succinyl-CoA + CO2 + NADH + H+ (R08549, EC 1.2.1.105). Catalysed by 2-oxoglutarate dehydrogenase E2 component (dihydrolipoamide succinyltransferase): odhB (ABLB96_17115).
* 2-Oxoadipate => Glutaryl-CoA. 2-Oxoadipate + CoA + NAD+ <=> Glutaryl-CoA + CO2 + NADH + H+ (R01933, EC 1.2.1.-). Catalysed by 2-oxoglutarate dehydrogenase E2 component (dihydrolipoamide succinyltransferase): odhB.
* Pyruvate => Acetyl-CoA. Pyruvate + CoA + NAD+ <=> Acetyl-CoA + CO2 + NADH + H+ (R00209, EC 1.2.1.104). Catalysed by pyruvate dehydrogenase E1 component: aceE (ABLB96_01845).
* alpha-Isopropylmalate => (2R,3S)-3-Isopropylmalate. (2R,3S)-3-Isopropylmalate <=> alpha-Isopropylmalate (R10170, EC 4.2.1.33). Catalysed by 3-isopropylmalate/(R)-2-methylmalate dehydratase small subunit: leuD.
* (2R,3S)-3-Isopropylmalate => 4-Methyl-2-oxopentanoate. (2R,3S)-3-Isopropylmalate + NAD+ <=> 4-Methyl-2-oxopentanoate + CO2 + NADH + H+ (R10052, EC 1.1.1.85). Catalysed by 3-isopropylmalate dehydrogenase: leuB.

[Modules complete in this genome]
* Citrate cycle, first carbon oxidation, oxaloacetate => 2-oxoglutarate (M00010)
* Citrate cycle, second carbon oxidation, 2-oxoglutarate => oxaloacetate (M00011)
* Leucine biosynthesis, 2-oxoisovalerate => 2-oxoisocaproate (M00432)
